De Novo Triacylglycerol Biosynthesis TG(a-21:0/17:0/18:0) (SMP0110473, PW111516)

Organism: Bos taurus
Category: Metabolic

Description:
A triglyceride (TG, triacylglycerol, TAG, or triacylglyceride) is an ester derived from glycerol and three fatty acids. Triglycerides are the main constituents of body fat in humans and other animals, as well as vegetable fat. They are also present in the blood to enable the bidirectional transference of adipose fat and blood glucose from the liver, and are a major component of human skin oils (Wikipedia). De novo biosynthesis of triglycerides is also known as the phosphatidic acid pathway, and it is mainly associated with the liver and adipose tissue. All membrane-localized enzymes are coloured dark green in the image. First, dihydroxyacetone phosphate (or glycerone phosphate) from glycolysis is used by the cytosolic enzyme glycerol-3-phosphate dehydrogenase [NAD(+)] to synthesize sn-glycerol 3-phosphate. Second, the mitochondrial outer membrane enzyme glycerol-3-phosphate acyltransferase esterifies an acyl-group to the sn-1 position of sn-glycerol 3-phosphate to form 1-acyl-sn-glycerol 3-phosphate (lysophosphatidic acid or LPA). The next three steps are localized to the endoplasmic reticulum membrane. The enzyme 1-acyl-sn-glycerol-3-phosphate acyltransferase converts LPA into phosphatidic acid (1,2-diacyl-sn-glycerol 3-phosphate) by esterifying an acyl-group to the sn-2 position of the glycerol backbone. Next, magnesium-dependent phosphatidate phosphatase catalyzes the conversion of phosphatidic acid into diacylglycerol. Last, the enzyme diacylglycerol O-acyltransferase synthesizes triacylglycerol from diacylglycerol and a fatty acyl-CoA.

Reactions:
1. NADH + Dihydroxyacetone phosphate + Hydrogen Ion => NAD + Glycerol 3-phosphate; catalyst: Glycerol-3-phosphate dehydrogenase [NAD(+)], cytoplasmic (GPD1)
2. Anteisoheneicosanoyl-CoA + Glycerol 3-phosphate => Coenzyme A + LPA(a-21:0/0:0); catalyst: Dihydroxyacetone phosphate acyltransferase (GNPAT)
3. Transport: LPA(a-21:0/0:0) [Mitochondrial Outer Membrane] => LPA(a-21:0/0:0) [Endoplasmic Reticulum Membrane]
4. Heptadecanoyl-CoA + LPA(a-21:0/0:0) => Coenzyme A + PA(a-21:0/17:0); catalyst: 1-acyl-sn-glycerol-3-phosphate acyltransferase alpha (AGPAT1)
5. Water + PA(a-21:0/17:0) => DG(a-21:0/17:0/0:0) + Phosphate; catalyst: Lipin 1 (LPIN1)
6. Stearoyl-CoA + DG(a-21:0/17:0/0:0) => Coenzyme A + TG(a-21:0/17:0/18:0); catalyst: Diacylglycerol O-acyltransferase 1 (DGAT1)

Linked pathways:
Glycolysis via Dihydroxyacetone phosphate

Proteins:
Glycerol-3-phosphate dehydrogenase [NAD(+)], cytoplasmic (GPD1, Q5EA88); Dihydroxyacetone phosphate acyltransferase (GNPAT, A4IF87); Lipin 1 (LPIN1, E1BPE8); Diacylglycerol O-acyltransferase 1 (DGAT1, Q8MK44); 1-acyl-sn-glycerol-3-phosphate acyltransferase alpha (AGPAT1, Q95JH2)

Metabolites:
Anteisoheneicosanoyl-CoA; Coenzyme A; DG(a-21:0/17:0/0:0); Dihydroxyacetone phosphate; Glycerol 3-phosphate; Heptadecanoyl-CoA; Hydrogen Ion; LPA(a-21:0/0:0); NAD; NADH; PA(a-21:0/17:0); Phosphate; Stearoyl-CoA; TG(a-21:0/17:0/18:0); Water